Cardiolipin Biosynthesis CL(18:4(6Z,9Z,12Z,15Z)/20:5(5Z,8Z,11Z,14Z,17Z)/22:6(4Z,7Z,10Z,13Z,16Z,19Z)/22:6(4Z,7Z,10Z,13Z,16Z,19Z)) (SMP0220439)

Organism: Homo sapiens
Category: Metabolite Pathway / Metabolic

Summary
Cardiolipin (CL) is an important component of the inner mitochondrial membrane where it constitutes about 20% of the total lipid composition. It is essential for the optimal function of numerous enzymes that are involved in mitochondrial energy metabolism (Wikipedia). Cardiolipin biosynthesis occurs mainly in the mitochondria, but there also exists an alternative synthesis route for CDP-diacylglycerol that takes place in the endoplasmic reticulum. This second route may supplement this pathway. All membrane-localized enzymes are coloured dark green in the image. First, dihydroxyacetone phosphate (or glycerone phosphate) from glycolysis is used by the cytosolic enzyme glycerol-3-phosphate dehydrogenase [NAD(+)] to synthesize sn-glycerol 3-phosphate. Second, the mitochondrial outer membrane enzyme glycerol-3-phosphate acyltransferase esterifies an acyl-group to the sn-1 position of sn-glycerol 3-phosphate to form 1-acyl-sn-glycerol 3-phosphate (lysophosphatidic acid or LPA). Third, the enzyme 1-acyl-sn-glycerol-3-phosphate acyltransferase converts LPA into phosphatidic acid (PA or 1,2-diacyl-sn-glycerol 3-phosphate) by esterifying an acyl-group to the sn-2 position of the glycerol backbone. PA is then transferred to the inner mitochondrial membrane to continue cardiolipin synthesis. Fourth, magnesium-dependent phosphatidate cytidylyltransferase catalyzes the conversion of PA into CDP-diacylglycerol. Fifth, CDP-diacylglycerol--glycerol-3-phosphate 3-phosphatidyltransferase synthesizes phosphatidylglycerophosphate (PGP). Sixth, phosphatidylglycerophosphatase and protein-tyrosine phosphatase dephosphorylates PGP to form phosphatidylglycerol (PG). Last, cardiolipin synthase catalyzes the synthesis of cardiolipin by transferring a phosphatidyl group from a second CDP-diacylglycerol to PG. It requires a divalent metal cation cofactor.

Reactions among these elements
1. Dihydroxyacetone phosphate + NADH => Glycerol 3-phosphate + NAD; enzyme: Glycerol-3-phosphate dehydrogenase [NAD(+)], cytoplasmic (GPD1)
2. Stearidonoyl-CoA + Glycerol 3-phosphate => Coenzyme A + LysoPA(18:4(6Z,9Z,12Z,15Z)/0:0); enzyme: Glycerol-3-phosphate acyltransferase (GPAM)
3. LysoPA(18:4(6Z,9Z,12Z,15Z)/0:0) + Eicosapentaenoyl-CoA => Coenzyme A + PA(18:4(6Z,9Z,12Z,15Z)/20:5(5Z,8Z,11Z,14Z,17Z)); enzyme: 1-Acyl-sn-glycerol-3-phosphate acyltransferase epsilon

Proteins
Glycerol-3-phosphate dehydrogenase [NAD(+)], cytoplasmic (GPD1, P21695); 1-Acyl-sn-glycerol-3-phosphate acyltransferase epsilon (AGPAT5, Q9NUQ2); Phosphatidate cytidylyltransferase 2 (CDS2, O95674); CDP-diacylglycerol--glycerol-3-phosphate 3-phosphatidyltransferase, mitochondrial (PGS1, Q32NB8); Phosphatidylglycerophosphatase and protein-tyrosine phosphatase 1 (PTPMT1, Q8WUK0); Cardiolipin synthase (CRLS1, Q9UJA2); Glycerol-3-phosphate acyltransferase

Genes in the diagram
GPAM

Metabolites
CDP-DG(22:6(4Z,7Z,10Z,13Z,16Z,19Z)/22:6(4Z,7Z,10Z,13Z,16Z,19Z)); Coenzyme A; Cytidine monophosphate; Cytidine triphosphate; Dihydroxyacetone phosphate; Eicosapentaenoyl-CoA; Glycerol 3-phosphate; Hydrogen Ion; LysoPA(18:4(6Z,9Z,12Z,15Z)/0:0); NAD; NADH; PA(18:4(6Z,9Z,12Z,15Z)/20:5(5Z,8Z,11Z,14Z,17Z)); PG(16:0/16:0); Phosphate; Pyrophosphate; Stearidonoyl-CoA; Water

References
PMID 16678169, PMID 21173190, PMID 22409430, PMID 18238778, PMID 16460752, PMID 24549054, PMID 7772607, PMID 14702039, PMID 17974005